# Sulfur cycle - Synechococcus sp. NIES-970
KEGG pathway synn01320
Organism: Synechococcus sp. NIES-970 (Prokaryotes > Bacteria > Cyanobacteriota > Picosynechococcus)
Genes are placed on KEGG's reference pathway by orthology. The organism may not use every step.
Only part of this genome's gene assignments is listed here.
Class: Pathway map

Sulfur is one of the six most common chemical elements CHNOPS that constitute living organisms. This map shows a biogeochemical cycle of sulfur compounds and how different microorganisms are responsible for chemical transformations under different environments including atmospheric, hydrospheric and lithospheric environments. Details of chemical reactions and responsible enzymes are shown in map00920 for Sulfur metabolism. Here chemical transformations are represented by KEGG modules, including sulfur reduction from elemental sulfur to hydrogen sulfide by sulfur-reducing bacteria and archaea, sulfide oxidation from hydrogen sulfide to elemental sulfur by sulfur-oxidizing phototrophs, sulfur oxidataion from thiosulfate to sulfate by sulfur-oxidizing chemotrophs, dissimilatory sulfate reduction by sulfate-reducing bacteria and archaea, and assimilatory sulfate reduction by both prokaryotes and eukaryotes excluding animals.

Assimilatory sulfate reduction, sulfate => H2S (module M00176, complete in this genome)
Step 1: Sulfate => Adenylyl sulfate. ATP + Sulfate <=> Diphosphate + Adenylyl sulfate (R00529, EC 2.7.7.4). Catalysed by sulfate adenylyltransferase: sat (NIES970_14670).
Step 2: Adenylyl sulfate => 3'-Phosphoadenylyl sulfate. ATP + Adenylyl sulfate <=> ADP + 3'-Phosphoadenylyl sulfate (R00509, EC 2.7.1.25). Catalysed by adenylylsulfate kinase: cysC (NIES970_19640).
Step 3: 3'-Phosphoadenylyl sulfate => Sulfite. Thioredoxin + 3'-Phosphoadenylyl sulfate <=> Thioredoxin disulfide + Sulfite + Adenosine 3',5'-bisphosphate (R02021, EC 1.8.4.8). Catalysed by phosphoadenosine phosphosulfate reductase: cysH (NIES970_22410).
Step 4: Sulfite => Hydrogen sulfide. Hydrogen sulfide + 6 Oxidized ferredoxin + 3 H2O <=> Sulfite + 6 Reduced ferredoxin + 6 H+ (R00859, EC 1.8.7.1). Catalysed by sulfite reductase (ferredoxin): NIES970_05650.

Further reactions
Hydrogen sulfide => L-Cysteine. O-Acetyl-L-serine + Hydrogen sulfide <=> L-Cysteine + Acetate (R00897, EC 2.5.1.47). Catalysed by cysteine synthase: cysK (NIES970_06580), cysM (NIES970_13590).

Modules complete in this genome
Cysteine biosynthesis, serine => cysteine (M00021)
Assimilatory sulfate reduction, sulfate => H2S (M00176)
